Glyoxylate and dicarboxylate metabolism in Lacticaseibacillus paracasei subsp. paracasei Lpp49
Subsystem of Lactobacillus paracasei subsp. paracasei Lpp49 (Tjmoutinho/Lactobacillus), a genome-scale metabolic model of Lacticaseibacillus paracasei subsp. paracasei Lpp49. It holds 7 reactions and 9 genes.
The model file names no subsystems; reactions are grouped by the subsystem or pathway that their identifiers have in BiGG, VMH, KEGG or MetaCyc, so a group may be only a fragment of its pathway.

1. glycine synthase (rxn00908_c), EC 1.4.4.2, 1.8.1.4, 2.1.2.10
   NAD + Glycine + Tetrahydrofolate <=> NADH + CO2 + NH3 + 5-10-Methylenetetrahydrofolate  (cytosol)
   Genes: 1256213_._3_._peg_._561

2. 4-hydroxy-2-oxoglutarate glyoxylate-lyase (pyruvate-forming) (rxn00328_c), EC 4.1.3.16, 4.1.3.42
   4-Hydroxy-2-oxoglutarate <=> Pyruvate + Glyoxalate  (cytosol)
   Genes: ((1256213_._3_._peg_._121 or 1256213_._3_._peg_._2162 or 1256213_._3_._peg_._2163) and 1256213_._3_._peg_._121) or 1256213_._3_._peg_._121

3. Glycolate:NADP+ oxidoreductase (rxn00324_c), EC 1.1.1.26, 1.1.1.79
   NADP + Glycolate <=> NADPH + Glyoxalate + H+  (cytosol)
   Genes: 1256213_._3_._peg_._1295 and 1256213_._3_._peg_._1295

4. Glycolate:NAD+ oxidoreductase (rxn00512_c), EC 1.1.1.26, 1.1.1.29, 1.1.99.14
   NAD + Glycolate <=> NADH + Glyoxalate + H+  (cytosol)
   Genes: (1256213_._3_._peg_._1295 and 1256213_._3_._peg_._1295) or 1256213_._3_._peg_._1295

5. 2-Phosphoglycolate phosphohydrolase (rxn00980_c), EC 3.1.3.18
   H2O + 2-Phosphoglycolate => Phosphate + Glycolate  (cytosol)
   Genes: 1256213_._3_._peg_._797

6. hydroxypyruvate carboxy-lyase (glycolaldehyde-forming) (rxn01014_c), EC 4.1.1.40
   H+ + Hydroxypyruvate <=> CO2 + Glycolaldehyde  (cytosol)
   Genes: 1256213_._3_._peg_._2106 or 1256213_._3_._peg_._2107

7. glycolaldehyde:NAD+ oxidoreductase (rxn00979_c), EC 1.2.1.21
   H2O + NAD + Glycolaldehyde => NADH + 2 H+ + Glycolate  (cytosol)
   Genes: 1256213_._3_._peg_._1439

Genes: 1256213_._3_._peg_._1295, 1256213_._3_._peg_._1439, 1256213_._3_._peg_._561, 1256213_._3_._peg_._121, 1256213_._3_._peg_._2162, 1256213_._3_._peg_._2163, 1256213_._3_._peg_._797, 1256213_._3_._peg_._2106, 1256213_._3_._peg_._2107